One subsystem of bin_022 (David-Lee86/min-com-choc), a genome-scale metabolic model of an organism or community that the file does not name: 6 reactions and 2 genes.

- 2'-deoxyguanosine + ATP → H+ + dGMP + ADP in the cytosol. deoxynucleoside kinase, encoded by (bin_022_contig72_108997_109146_+) or (bin_022_contig72_108604_108975_+).
- ATP + dGMP ⇌ ADP + dGDP in the cytosol. ATP:(d)GMP phosphotransferase, no gene assigned.
- ATP + dGDP → ADP + dGTP in the cytosol. ATP:nucleoside-diphosphate phosphatransferase, no gene assigned.
- 2'-deoxyadenosine + ATP → H+ + dAMP + ADP in the cytosol. deoxynucleoside kinase, encoded by (bin_022_contig72_108997_109146_+) or (bin_022_contig72_108604_108975_+).
- ATP + dAMP → ADP + dADP in the cytosol. ATP:AMP phosphotransferase, no gene assigned.
- ATP + dADP → ADP + dATP in the cytosol. ATP:nucleoside-diphosphate phosphatransferase, no gene assigned.

Subsystem: purine deoxyribonucleosides salvage